Gut microbiome atlas model msp_0521: Reactions with no subsystem (part 1 of 3)
Organism: [Ruminococcaceae] bacterium CIM:MAG 1403 (metagenomic species pangenome msp_0521)
496 reactions.

reaction | equation | compartment | EC | gene rule | PMID
rxn00067: CoA:NAD+ oxidoreductase | NADH + H+ + CoA-disulfide -> NAD + 2 CoA | cytosol | 1.8.1.14 | - | -
rxn00106: Triphosphate phosphohydrolase | Phosphate + PPi -> H2O + Triphosphate | cytosol | 3.6.1.25, 3.6.1.1 | - | -
rxn00104: ATP:polyphosphate phosphotransferase | ADP + H+ + Triphosphate -> ATP + PPi | cytosol | 2.7.4.1 | - | -
rxn10052: adenylate kinase (Inorganic triphosphate) | AMP + H+ + Triphosphate <-> ADP + PPi | cytosol | 2.7.4.3 | - | -
rxn00142: S-Adenosyl-L-homocysteine aminohydrolase | NH3 + S-Inosyl-L-homocysteine -> H2O + S-Adenosyl-homocysteine + H+ | cytosol | 3.5.4.28 | - | -
rxn02776: S-Adenosyl-L-methionine:uroporphyrin-III C-methyltransferase | 2 S-Adenosyl-L-methionine + 2 H+ + Uroporphyrin III <-> 2 S-Adenosyl-homocysteine + Sirohydrochlorin | cytosol | 2.1.1.107 | - | -
rxn09557: uroporphyrinogen methyltransferase | 2 S-Adenosyl-L-methionine + UroporphyrinogenIII <-> 2 S-Adenosyl-homocysteine + 4 H+ + Sirohydrochlorin | cytosol | 2.1.1.107 | - | -
rxn14328: S-adenosyl-L-methionine:dTDP-3-amino-3,4,6-trideoxy-D-glucoseN-methyltransferase (dTDP-D-desosamine-forming) | 2 S-Adenosyl-L-methionine + dTDP-3-amino-3,4,6-trideoxy-D-glucose <-> 2 S-Adenosyl-homocysteine + dTDP-alpha-D-desosamine | cytosol | 2.1.1.- | - | -
rxn12221: sirohydrochlorin ferrochelatase | Fe2+ + Sirohydrochlorin <-> 2 H+ + Siroheme | cytosol | - | - | -
Biomass_Bacteria | 54.613 H2O + 59.98 ATP + 0.001787 NAD + 4.5e-05 NADH + 0.000335 NADPH + 0.000112 NADP + 0.000168 CoA + 0.01128 NH3 + 0.000223 FAD + 0.000223 Pyridoxal phosphate + 0.000223 S-Adenosyl-L-methionine + 0.000279 Acetyl-CoA + 0.2557 L-Glutamate + 0.000223 Heme + 0.003008 Mn2+ + 0.5953 Glycine + 0.003008 Zn2+ + 0.4991 L-Alanine + 0.2091 GTP + 0.3334 L-Lysine + 0.2342 L-Aspartate + 0.000223 GSH + 0.00376 Sulfate + 0.2874 L-Arginine + 0.1298 CTP + 0.2557 L-Glutamine + 0.2097 L-Serine + 0.000223 TPP + 0.003008 Cu2+ + 0.1493 L-Methionine + 0.1401 UTP + 0.004512 Ca2+ + 0.05523 L-Tryptophan + 0.18 L-Phenylalanine + 0.134 L-Tyrosine + 3.1e-05 Malonyl-CoA + 9.8e-05 Succinyl-CoA + 0.08899 L-Cysteine + 0.000223 Tetrahydrofolate + 0.004512 Cl- + 0.4378 L-Leucine + 0.02481 dATP + 0.03327 Putrescine + 0.0921 L-Histidine + 0.000223 5-10-Methylenetetrahydrofolate + 0.2148 L-Proline + 0.2342 L-Asparagine + 0.003008 Co2+ + 0.4119 L-Valine + 0.2465 L-Threonine + 0.000223 10-Formyltetrahydrofolate + 0.000223 Chorismate + 0.000223 Riboflavin + 0.02561 dGTP + 0.007519 Mg + 0.006744 Spermidine + 0.2823 L-Isoleucine + 0.000223 5-Methyltetrahydrofolate + 0.02561 dCTP + 0.02481 TTP + 0.000223 Siroheme + 5.5e-05 Bactoprenyl diphosphate + 0.006767 Fe2+ + 0.006767 fe3 + 0.001345 two linked disacharide tripeptide murein units (uncrosslinked, middle of chain) + 0.000605 two disacharide linked murein units, tripeptide crosslinked tetrapeptide (A2pm->D-ala) (middle of chain) + 0.005381 two linked disacharide tetrapeptide murein units (uncrosslinked, middle of chain) + 0.005448 two disacharide linked murein units, tetrapeptide corsslinked tetrapeptide (A2pm->D-ala) (middle of chain) + 0.000673 three disacharide linked murein units (tetrapeptide crosslinked tetrapeptide (A2pm->D-ala) & tetrapeptide corsslinked tetrapeptide (A2pm->D-ala)) (middle of chain) -> 59.81 ADP + 58.8062 Phosphate + 0.7498 PPi + 59.81 H+ + Biomass | cytosol | - | - | -
rxn00231: Acetamide amidohydrolase | H2O + Acetamide -> NH3 + Acetate | cytosol | 3.5.1.4 | - | -
rxn00559: D-Mannose-6-phosphate ketol-isomerase | D-mannose-6-phosphate <-> D-fructose-6-phosphate | cytosol | 5.3.1.8 | - | -
rxn00551: Pyrophosphate:D-fructose-6-phosphate 1-phosphotransferase | PPi + D-fructose-6-phosphate -> Phosphate + H+ + D-fructose-1,6-bisphosphate | cytosol | 2.7.1.90 | - | -
rxn00554: CTP:D-fructose-6-phosphate 1-phosphotransferase | CTP + D-fructose-6-phosphate -> CDP + D-fructose-1,6-bisphosphate | cytosol | 2.7.1.11 | - | -
rxn00411: CTP:pyruvate O2-phosphotransferase | Phosphoenolpyruvate + CDP -> Pyruvate + CTP | cytosol | 2.7.1.40 | - | -
rxn02185: 2-Acetolactate pyruvate-lyase (carboxylating) | TPP + ALCTT <-> Pyruvate + 2-Hydroxyethyl-ThPP | cytosol | 2.2.1.6 | - | -
rxn05938 | CoA + Pyruvate + Oxidizedferredoxin -> CO2 + Acetyl-CoA + H+ + Reducedferredoxin | cytosol | 1.2.7.1 | - | -
rxn01133: Acetyl-CoA:maltose O-acetyltransferase | Acetyl-CoA + Maltose -> CoA + Acetyl-maltose | cytosol | 2.3.1.79 | - | -
rxn02199: Acetyl-CoA:chloramphenicol O3-acetyltransferase | Acetyl-CoA + Chloramphenicol -> CoA + Chloramphenicol 3-acetate | cytosol | 2.3.1.28 | - | -
rxn06190: Acyl-CoA:beta-D-galactoside 6-acetyltransferase | Acetyl-CoA + beta-D-Galactoside -> CoA + 6-Acetyl-beta-D-galactoside | cytosol | 2.3.1.18 | - | -
rxn06673: Acetyl-CoA:carbon-dioxide ligase (ADP-forming) | Acetyl-CoA + Carboxybiotin-carboxyl-carrier protein -> Malonyl-CoA + Holo-[carboxylase] | cytosol | 6.4.1.2 | - | -
rxn08607: D-glucose O-acetyltransferase | Acetyl-CoA + D-Glucose -> CoA + 6-Acetyl-D-glucose | cytosol | 2.3.1.79 | - | -
rxn05937: Ferredoxin:NADP+ oxidoreductase | NADP + H+ + Reducedferredoxin <-> NADPH + Oxidizedferredoxin | cytosol | 1.18.1.2 | - | -
rxn05759: Reduced ferredoxin:H+ oxidoreductase | 2 Oxidizedferredoxin + H2 -> 2 H+ + 2 Reducedferredoxin | cytosol | 1.12.7.2 | - | -
rxn05939: 2-oxoglutarate synthase (rev) | CO2 + H+ + Succinyl-CoA + Reducedferredoxin <-> CoA + 2-Oxoglutarate + Oxidizedferredoxin | cytosol | 1.2.7.3 | - | -
rxn02339: 4-Hydroxy-L-glutamate:2-oxoglutarate aminotransferase | 2-Oxoglutarate + 4-Hydroxy-L-glutamate <-> L-Glutamate + 4-Hydroxy-2-oxoglutarate | cytosol | 2.6.1.23, 2.6.1.1 | - | -
rxn01210: 10-Formyltetrahydrofolate:L-glutamate ligase (ADP-forming) | ATP + L-Glutamate + 10-Formyltetrahydrofolate -> ADP + Phosphate + H+ + 10-Formyl-THF-L-glutamate | cytosol | 6.3.2.12, 6.3.2.17 | - | -
rxn06882: 10-Formyltetrahydrofolyl L-glutamate:L-glutamate gamma-ligase | ATP + L-Glutamate + 10-Formyl-THF-L-glutamate -> ADP + Phosphate + H+ + 10-Formyl-THF-polyglutamate | cytosol | 6.3.2.17 | - | -
rxn11943: D-Lysine:2-oxoglutarate aminotransferase | 2-Oxoglutarate + D-Lysine <-> L-Glutamate + 2-Oxo-6-aminocaproate | cytosol | 2.6.1.21 | - | -
rxn05794: Oxalosuccinate:NADP+ oxidoreductase (decarboxylating) | NADPH + CO2 + 2-Oxoglutarate -> NADP + 2 H+ + Oxalosuccinate | cytosol | 1.1.1.42 | - | -
rxn11732 | NADH + 2-Oxoglutarate + H+ -> NAD + 2-Hydroxyglutarate | cytosol | 1.1.1.95 | - | -
rxn05940: 2-oxobutanoate:ferredoxin 2-oxidoreductase (CoA-propionylating) | CoA + 2-Oxobutyrate + Oxidizedferredoxin <-> CO2 + H+ + Propionyl-CoA + Reducedferredoxin | cytosol | 1.2.7.1, 1.2.7.2 | - | -
rxn10951: PDH2 | CoA + Pyruvate + FMN + H+ -> CO2 + Acetyl-CoA + FMNH2 | cytosol | 1.2.7.1 | - | -
rxn11007: TMDSf | 5-10-Methylenetetrahydrofolate + dUMP + FMNH2 <-> FMN + Tetrahydrofolate + dTMP | cytosol | 2.1.1.45 | - | -
rxn13147: Hypothetical enzyme | H2O + Pyruvate + Glyceraldehyde3-phosphate -> Phosphate + CO2 + 1-Deoxy-D-xylulose | cytosol | - | - | -
rxn10816: thiazole synthesis from xylulose | L-Tyrosine + L-Cysteine + 1-Deoxy-D-xylulose -> H2O + CO2 + NH3 + Pyruvate + 2 H+ + 4-Methyl-5--2-hydroxyethyl-thiazole + 4-Hydroxy-benzylalcohol | cytosol | - | - | -
rxn90004 | Pyruvate + dCTP <-> Phosphoenolpyruvate + dCDP | cytosol | 2.7.1.40 | - | -
rxn00460: UTP:pyruvate O2-phosphotransferase | UDP + Phosphoenolpyruvate -> Pyruvate + UTP | cytosol | 2.7.1.40 | - | -
rxn90005 | Pyruvate + TTP <-> Phosphoenolpyruvate + dTDP | cytosol | 2.7.1.40 | - | -
rxn00517: ITP:pyruvate O2-phosphotransferase | Phosphoenolpyruvate + IDP -> Pyruvate + ITP | cytosol | 2.7.1.40 | - | -
rxn00557: ITP:D-fructose-6-phosphate 1-phosphotransferase | ITP + D-fructose-6-phosphate -> IDP + D-fructose-1,6-bisphosphate | cytosol | 2.7.1.11 | - | -
rxn08067: adentylate kinase (ITP) | AMP + ITP <-> ADP + IDP | cytosol | 2.7.4.3 | - | -
rxn01348: ITP:Sedoheptulose 7-phosphate 1-phosphotransferase | ITP + Sedoheptulose7-phosphate -> IDP + Sedoheptulose 1,7-bisphosphate | cytosol | 2.7.1.11 | - | -
rxn00556: UTP:D-fructose-6-phosphate 1-phosphotransferase | UTP + D-fructose-6-phosphate -> UDP + D-fructose-1,6-bisphosphate | cytosol | 2.7.1.11 | - | -
rxn01347: UTP:Sedoheptulose 7-phosphate 1-phosphotransferase | UTP + Sedoheptulose7-phosphate -> UDP + Sedoheptulose 1,7-bisphosphate | cytosol | 2.7.1.11 | - | -
rxn09486: UDP-N-acetylglucosamine diphosphorylase | UTP + N-Acetyl-D-glucosamine1-phosphate <-> PPi + UDP-N-acetyl-D-galactosamine | cytosol | 2.7.7.23 | - | -
rxn09340: UDP-N-acetyl-D-galactosamine pyrophosphohydrolase (periplasm) | H2O + UDP-N-acetyl-D-galactosamine -> UMP + N-Acetyl-D-galactosamine 1-phosphate | cytosol | 3.6.1.45 | - | -
rxn03902: UDPMurAc(oyl-L-Ala-D-gamma-Glu-L-Lys-D-Ala-D-Ala):undecaprenyl- | Undecaprenylphosphate + UDP-N-acetylmuramoyl-L-alanyl-D-glutamyl-L-lysyl-D-alanyl-D-alanine <-> UMP + N-acetylmuramoyl-L-alanyl-D-glutamyl-L-lysyl-D-alanyl-D-alanine-diphosphoundecaprenol | cytosol | 2.7.8.13 | - | -
rxn03405: UDP-N-acetylglucosamine-N-acetylmuramyl-(pentapeptide)pyrophosphoryl-undecaprenol N-acetylglucosamine transferase | UDP-N-acetylglucosamine + N-acetylmuramoyl-L-alanyl-D-glutamyl-L-lysyl-D-alanyl-D-alanine-diphosphoundecaprenol <-> UDP + Undecaprenyl-diphospho-N-acetylmuramoyl-(N-acetylglucosamine)-L-alanyl-D-glutamyl-L-lysyl-D-alanyl-D-alanine | cytosol | 2.4.1.227 | - | -
rxn03406: Undecaprenyl-diphospho-N-acetylmuramoyl-(N-acetylglucosamine)- | ATP + NH3 + Undecaprenyl-diphospho-N-acetylmuramoyl-(N-acetylglucosamine)-L-alanyl-D-glutamyl-L-lysyl-D-alanyl-D-alanine -> ADP + Phosphate + H+ + Undecaprenyl-diphospho-N-acetylmuramoyl-(N-acetylglucosamine)-L-alanyl-D-glutaminyl-L-lysyl-D-alanyl-D-alanine | cytosol | 6.3.1.2 | - | -
rxn08035: N-acetyl-D-galactosamine 1-phosphatase (periplasm) | H2O + N-Acetyl-D-galactosamine 1-phosphate -> Phosphate + H+ + N-Acetyl-D-chondrosamine | cytosol | 3.1.3.10 | - | -
rxn12239: 4-hydroxy-benzyl-alcohol dehydrogenase | NAD + 4-Hydroxy-benzylalcohol <-> NADH + H+ + p-Hydroxybenzaldehyde | cytosol | - | - | -
rxn03194: (S)-2-Aceto-2-hydroxybutanoate pyruvate-lyase (carboxylating) | 2-Oxobutyrate + 2-Hydroxyethyl-ThPP -> TPP + 2-Aceto-2-hydroxybutanoate | cytosol | 2.2.1.6 | - | -
rxn04676: D-xylulose-5-phosphate:thiamin diphosphate | TPP + D-Xylulose5-phosphate <-> Glyceraldehyde3-phosphate + 2-(1,2-Dihydroxyethyl)-TPP | cytosol | 2.2.1.1, 2.2.1.3 | - | -
rxn04678: D-Sedoheptulose-7-phosphate:thiamin diphosphate | TPP + Sedoheptulose7-phosphate <-> ribose-5-phosphate + 2-(1,2-Dihydroxyethyl)-TPP | cytosol | 2.2.1.1 | - | -
rxn01346: CTP:Sedoheptulose 7-phosphate 1-phosphotransferase | CTP + Sedoheptulose7-phosphate -> CDP + Sedoheptulose 1,7-bisphosphate | cytosol | 2.7.1.11 | - | -
rxn08306: CDP-diacylglycerol synthetase (n-C12:0) | CTP + 1,2-didodecanoyl-sn-glycerol 3-phosphate <-> PPi + CDP-1,2-didodecanoylglycerol | cytosol | 2.7.7.41 | - | -
rxn09108: Phosphatidylglycerol synthase (n-C12:0) | Glycerol-3-phosphate + CDP-1,2-didodecanoylglycerol <-> CMP + Phosphatidylglycerophosphate didodecanoyl | cytosol | 2.7.8.5 | - | -
rxn09205: Phosphatidylserine syntase (n-C12:0) | L-Serine + CDP-1,2-didodecanoylglycerol -> CMP + H+ + phosphatidylserine didodecanoyl | cytosol | 2.7.8.8 | - | -
rxn09197: Phosphatidylserine decarboxylase (n-C12:0) | 2 H+ + phosphatidylserine didodecanoyl <-> CO2 + phosphatidylethanolamine didodecanoyl | cytosol | 4.1.1.65 | - | -
rxn08307: CDP-diacylglycerol synthetase (n-C14:0) | CTP + 1,2-ditetradecanoyl-sn-glycerol 3-phosphate <-> PPi + CDP-1,2-ditetradecanoylglycerol | cytosol | 2.7.7.41 | - | -
rxn09109: Phosphatidylglycerol synthase (n-C14:0) | Glycerol-3-phosphate + CDP-1,2-ditetradecanoylglycerol <-> CMP + Phosphatidylglycerophosphate ditetradecanoyl | cytosol | 2.7.8.5 | - | -
rxn09206: Phosphatidylserine syntase (n-C14:0) | L-Serine + CDP-1,2-ditetradecanoylglycerol -> CMP + H+ + phosphatidylserine ditetradecanoyl | cytosol | 2.7.8.8 | - | -
rxn09198: Phosphatidylserine decarboxylase (n-C14:0) | 2 H+ + phosphatidylserine ditetradecanoyl <-> CO2 + phosphatidylethanolamine ditetradecanoyl | cytosol | 4.1.1.65 | - | -
rxn08308: CDP-diacylglycerol synthetase (n-C14:1) | CTP + 1,2-ditetradec-7-enoyl-sn-glycerol 3-phosphate <-> PPi + CDP-1,2-ditetradec-7-enoylglycerol | cytosol | 2.7.7.41 | - | -
rxn09110: Phosphatidylglycerol synthase (n-C14:1) | Glycerol-3-phosphate + CDP-1,2-ditetradec-7-enoylglycerol <-> CMP + Phosphatidylglycerophosphate ditetradec-7-enoyl | cytosol | 2.7.8.5 | - | -
rxn09207: Phosphatidylserine syntase (n-C14:1) | L-Serine + CDP-1,2-ditetradec-7-enoylglycerol -> CMP + H+ + phosphatidylserine ditetradec-7-enoyl | cytosol | 2.7.8.8 | - | -
rxn09199: Phosphatidylserine decarboxylase (n-C14:1) | 2 H+ + phosphatidylserine ditetradec-7-enoyl <-> CO2 + phosphatidylethanolamine ditetradec-7-enoyl | cytosol | 4.1.1.65 | - | -
rxn08309: CDP-diacylglycerol synthetase (n-C16:0) | CTP + 1,2-dihexadecanoyl-sn-glycerol 3-phosphate <-> PPi + CDP-1,2-dihexadecanoylglycerol | cytosol | 2.7.7.41 | - | -
rxn09111: Phosphatidylglycerol synthase (n-C16:0) | Glycerol-3-phosphate + CDP-1,2-dihexadecanoylglycerol -> CMP + Phosphatidylglycerophosphate dihexadecanoyl | cytosol | 2.7.8.5 | - | -
rxn09208: Phosphatidylserine syntase (n-C16:0) | L-Serine + CDP-1,2-dihexadecanoylglycerol -> CMP + H+ + phosphatidylserine dihexadecanoyl | cytosol | 2.7.8.8 | - | -
rxn09200: Phosphatidylserine decarboxylase (n-C16:0) | 2 H+ + phosphatidylserine dihexadecanoyl <-> CO2 + phosphatidylethanolamine dihexadecanoyl | cytosol | 4.1.1.65 | - | -
rxn08310: CDP-diacylglycerol synthetase (n-C16:1) | CTP + 1,2-dihexadec-9-enoyl-sn-glycerol 3-phosphate <-> PPi + CDP-1,2-dihexadec-9-enoylglycerol | cytosol | 2.7.7.41 | - | -
rxn09112: Phosphatidylglycerol synthase (n-C16:1) | Glycerol-3-phosphate + CDP-1,2-dihexadec-9-enoylglycerol <-> CMP + Phosphatidylglycerophosphate dihexadec-9-enoyl | cytosol | 2.7.8.5 | - | -
rxn09209: Phosphatidylserine syntase (n-C16:1) | L-Serine + CDP-1,2-dihexadec-9-enoylglycerol -> CMP + H+ + phosphatidylserine dihexadec-9-enoyl | cytosol | 2.7.8.8 | - | -
rxn09201: Phosphatidylserine decarboxylase (n-C16:1) | 2 H+ + phosphatidylserine dihexadec-9-enoyl <-> CO2 + phosphatidylethanolamine dihexadec-9enoyl | cytosol | 4.1.1.65 | - | -
rxn08311: CDP-diacylglycerol synthetase (n-C18:0) | CTP + 1,2-dioctadecanoyl-sn-glycerol 3-phosphate <-> PPi + CDP-1,2-dioctadecanoylglycerol | cytosol | 2.7.7.41 | - | -
rxn09113: Phosphatidylglycerol synthase (n-C18:0) | Glycerol-3-phosphate + CDP-1,2-dioctadecanoylglycerol <-> CMP + Phosphatidylglycerophosphate dioctadecanoyl | cytosol | 2.7.8.5 | - | -
rxn09210: Phosphatidylserine syntase (n-C18:0) | L-Serine + CDP-1,2-dioctadecanoylglycerol -> CMP + H+ + phosphatidylserine dioctadecanoyl | cytosol | 2.7.8.8 | - | -
rxn09202: Phosphatidylserine decarboxylase (n-C18:0) | 2 H+ + phosphatidylserine dioctadecanoyl <-> CO2 + phosphatidylethanolamine dioctadecanoyl | cytosol | 4.1.1.65 | - | -
rxn08312: CDP-diacylglycerol synthetase (n-C18:1) | CTP + 1,2-dioctadec-11-enoyl-sn-glycerol 3-phosphate <-> PPi + CDP-1,2-dioctadec-11-enoylglycerol | cytosol | 2.7.7.41 | - | -
rxn09114: Phosphatidylglycerol synthase (n-C18:1) | Glycerol-3-phosphate + CDP-1,2-dioctadec-11-enoylglycerol <-> CMP + Phosphatidylglycerophosphate dioctadec-11-enoyl | cytosol | 2.7.8.5 | - | -
rxn09211: Phosphatidylserine syntase (n-C18:1) | L-Serine + CDP-1,2-dioctadec-11-enoylglycerol -> CMP + H+ + phosphatidylserine dioctadec-11-enoyl | cytosol | 2.7.8.8 | - | -
rxn09203: Phosphatidylserine decarboxylase (n-C18:1) | 2 H+ + phosphatidylserine dioctadec-11-enoyl <-> CO2 + phosphatidylethanolamine dioctadec-11-enoyl | cytosol | 4.1.1.65 | - | -
rxn09237: ribonucleoside-triphosphate reductase (CTP) (flavodoxin) | CTP + flavodoxin (reduced) <-> H2O + dCTP + flavodoxin (oxidized) | cytosol | - | - | -
rxn08519: flavodoxin reductase (NADPH) | NADPH + H+ + flavodoxin (oxidized) <-> NADP + flavodoxin (reduced) | cytosol | 1.18.1.2 | - | -
rxn09235: ribonucleoside-triphosphate reductase (ATP) (flavodoxin) | ATP + flavodoxin (reduced) <-> H2O + dATP + flavodoxin (oxidized) | cytosol | - | - | -
rxn90003 | H+ + dATP + 3-Phosphoglycerate <-> dADP + 1,3-Bisphospho-D-glycerate | cytosol | 2.7.2.3 | - | -
rxn01103: 3-Phospho-D-glyceroyl phosphate phosphohydrolase | H2O + 1,3-Bisphospho-D-glycerate -> Phosphate + 2 H+ + 3-Phosphoglycerate | cytosol | 3.6.1.7 | - | -
rxn90002 | H+ + 3-Phosphoglycerate + dGTP <-> 1,3-Bisphospho-D-glycerate + dGDP | cytosol | 2.7.2.3 | - | -
rxn09616: mevalonate kinase (ctp) | CTP + Mevalonic acid -> CDP + 5-phosphomevalonate | cytosol | 2.7.1.36 | - | -
rxn10003: phosphopantothenate-cysteine ligase | CTP + L-Cysteine + 4-phosphopantothenate -> Phosphate + H+ + CDP + (R)-4'-Phosphopantothenoyl-L-cysteine | cytosol | 6.3.2.5 | - | -
rxn10220: isoheptadecanoyl-phosphatidate cytidylyltransferase | CTP + 1,2-diisoheptadecanoyl-sn-glycerol 3-phosphate <-> PPi + CDP-1,2-diisoheptadecanoylglycerol | cytosol | 2.7.7.41 | - | -
rxn10226: isoheptadecanoyl-CDPdiacylglycerol-serine O-phosphatidyltransferase | L-Serine + CDP-1,2-diisoheptadecanoylglycerol -> CMP + H+ + Diisoheptadecanoylphosphatidylserine | cytosol | 2.7.8.8 | - | -
rxn10259: isoheptadecanoyl-CDPdiacylglycerol:sn-glycerol-3-phosphate 3-phosphatidyltransferase | Glycerol-3-phosphate + CDP-1,2-diisoheptadecanoylglycerol -> CMP + Diisoheptadecanoylphosphatidylglycerophosphate | cytosol | 2.7.8.5 | - | -
rxn10221: anteisoheptadecanoyl-phosphatidate cytidylyltransferase | CTP + 1,2-dianteisoheptadecanoyl-sn-glycerol 3-phosphate <-> PPi + CDP-1,2-dianteisoheptadecanoylglycerol | cytosol | 2.7.7.41 | - | -
rxn10227: anteisoheptadecanoyl-CDPdiacylglycerol-serine O-phosphatidyltransferase | L-Serine + CDP-1,2-dianteisoheptadecanoylglycerol -> CMP + H+ + Dianteisoheptadecanoylphosphatidylserine | cytosol | 2.7.8.8 | - | -
rxn10260: anteisoheptadecanoyl-CDPdiacylglycerol:sn-glycerol-3-phosphate 3-phosphatidyltransferase | Glycerol-3-phosphate + CDP-1,2-dianteisoheptadecanoylglycerol -> CMP + Dianteisoheptadecanoylphosphatidylglycerophosphate | cytosol | 2.7.8.5 | - | -
rxn10222: isotetradecanoyl-phosphatidate cytidylyltransferase | CTP + 1,2-diisotetradecanoyl-sn-glycerol 3-phosphate <-> PPi + CDP-1,2-diisotetradecanoylglycerol | cytosol | 2.7.7.41 | - | -
rxn10228: isotetradecanoyl-CDPdiacylglycerol-serine O-phosphatidyltransferase | L-Serine + CDP-1,2-diisotetradecanoylglycerol -> CMP + H+ + Diisotetradecanoylphosphatidylserine | cytosol | 2.7.8.8 | - | -
rxn10261: isotetradecanoyl-CDPdiacylglycerol:sn-glycerol-3-phosphate 3-phosphatidyltransferase | Glycerol-3-phosphate + CDP-1,2-diisotetradecanoylglycerol -> CMP + Diisotetradecanoylphosphatidylglycerophosphate | cytosol | 2.7.8.5 | - | -
rxn10223: isopentadecanoyl-phosphatidate cytidylyltransferase | CTP + 1,2-diisopentadecanoyl-sn-glycerol 3-phosphate <-> PPi + CDP-1,2-diisopentadecanoylglycerol | cytosol | 2.7.7.41 | - | -
rxn10229: isopentadecanoyl-CDPdiacylglycerol-serine O-phosphatidyltransferase | L-Serine + CDP-1,2-diisopentadecanoylglycerol -> CMP + H+ + Diisopentadecanoylphosphatidylserine | cytosol | 2.7.8.8 | - | -
rxn10262: isopentadecanoyl-CDPdiacylglycerol:sn-glycerol-3-phosphate 3-phosphatidyltransferase | Glycerol-3-phosphate + CDP-1,2-diisopentadecanoylglycerol -> CMP + Diisopentadecanoylphosphatidylglycerophosphate | cytosol | 2.7.8.5 | - | -
rxn10224: anteisopentadecanoyl-phosphatidate cytidylyltransferase | CTP + 1,2-dianteisopentadecanoyl-sn-glycerol 3-phosphate <-> PPi + CDP-1,2-dianteisopentadecanoylglycerol | cytosol | 2.7.7.41 | - | -
rxn10230: anteisopentadecanoyl-CDPdiacylglycerol-serine O-phosphatidyltransferase | L-Serine + CDP-1,2-dianteisopentadecanoylglycerol -> CMP + H+ + Dianteisopentadecanoylphosphatidylserine | cytosol | 2.7.8.8 | - | -
rxn10263: anteisopentadecanoyl-CDPdiacylglycerol:sn-glycerol-3-phosphate 3-phosphatidyltransferase | Glycerol-3-phosphate + CDP-1,2-dianteisopentadecanoylglycerol -> CMP + Dianteisopentadecanoylphosphatidylglycerophosphate | cytosol | 2.7.8.5 | - | -
rxn10225: isohexadecanoyl-phosphatidate cytidylyltransferase | CTP + 1,2-diisohexadecanoyl-sn-glycerol 3-phosphate <-> PPi + CDP-1,2-diisohexadecanoylglycerol | cytosol | 2.7.7.41 | - | -
rxn10231: isohexadecanoyl-CDPdiacylglycerol-serine O-phosphatidyltransferase | L-Serine + CDP-1,2-diisohexadecanoylglycerol -> CMP + H+ + Diisohexadecanoylphosphatidylserine | cytosol | 2.7.8.8 | - | -
rxn10264: isohexadecanoyl-CDPdiacylglycerol:sn-glycerol-3-phosphate 3-phosphatidyltransferase | Glycerol-3-phosphate + CDP-1,2-diisohexadecanoylglycerol -> CMP + Diisohexadecanoylphosphatidylglycerophosphate | cytosol | 2.7.8.5 | - | -
rxn00558: D-Glucose-6-phosphate ketol-isomerase | D-glucose-6-phosphate <-> D-fructose-6-phosphate | cytosol | 5.3.1.9 | - | -
rxn00585: trans-1,2-dihydrobenzene-1,2-diol:NADP+ oxidoreductase | NADP + trans-1,2-Dihydrobenzene-1,2-diol -> NADPH + H+ + Catechol | cytosol | 1.3.1.20 | - | -
rxn00591: 1,6-dihydroxycyclohexa-2,4-diene-1-carboxylate:NAD+ oxidoreductase | NAD + 1,2-Dihydroxycyclohexa-3,5-diene-1-carboxylate -> NADH + CO2 + Catechol | cytosol | 1.3.1.25 | - | -
rxn00608: 6-Phospho-beta-D-glucosyl-(1,4)-D-gluxose glucohydrolase | H2O + cellobiose 6-phoshate -> D-Glucose + D-glucose-6-phosphate | cytosol | 3.2.1.86 | - | -
rxn00223: xylose isomerase | D-Glucose <-> D-Fructose | cytosol | 5.3.1.5 | - | -
rxn00547: ATP:D-fructose 6-phosphotransferase | ATP + D-Fructose -> ADP + D-fructose-6-phosphate | cytosol | 2.7.1.1, 2.7.1.4 | - | -
rxn08129: Amylomaltase (maltohexaose) | Maltose + Maltohexaose <-> D-Glucose + Maltoheptaose | cytosol | 2.4.1.25 | - | -
rxn09502: Glucokinase | ATP + D-Glucose -> ADP + beta-D-Glucose 6-phosphate | cytosol | 2.7.1.2 | - | -
rxn09978: beta-glucosidase (methyl-alpha-D-glucoside) | H2O + alpha-Methyl-D-glucoside <-> D-Glucose + Methanol | cytosol | 3.2.1.21 | - | -
rxn09979: beta-glucosidase | H2O + beta-Methylglucoside <-> D-Glucose + Methanol | cytosol | 3.2.1.21 | - | -
rxn06196: Protein-L-glutamate-O4-methyl-ester acylhydrolase | H2O + Protein glutamate methyl ester <-> H+ + Methanol + Protein glutamate | cytosol | 3.1.1.61 | - | -
rxn06195: S-Adenosyl-L-methionine:protein-L-glutamate O-methyltransferase | S-Adenosyl-L-methionine + Protein glutamate -> S-Adenosyl-homocysteine + Protein glutamate methyl ester | cytosol | 2.1.1.80 | - | -
rxn11511 | H2O + Fructoselysine 6-phosphate <-> L-Lysine + D-glucose-6-phosphate | cytosol | 3.5.-.- | - | -
rxn08857: Lysyl-tRNA synthetase | ATP + L-Lysine + H+ + tRNA(Lys) -> PPi + AMP + L-Lysine-tRNA (Lys) | cytosol | 6.1.1.6 | - | -
rxn00622: Glycerophosphodiester glycerophosphohydrolase | H2O + Glycerophosphodiester -> Alcohol + Glycerol-3-phosphate | cytosol | 3.1.4.46 | - | -
rxn12013: thiol-containing-reductant:hydroperoxide oxidoreductase | H2O + Alcohol + R-S-S-R -> 2 RSH + ROOH | cytosol | 1.11.1.15 | - | -
rxn07199: thiol-containing-reductant:hydroperoxide oxidoreductase | 2 RSH + ROOH <-> H2O + ROH + R-S-S-R | cytosol | 1.11.1.15 | - | -
rxn05269: G3POA_BS | Glycerol-3-phosphate + 0.1 Palmitoyl-CoA + 0.03 strcoa + 0.03 Myristoyl-CoA + 0.07 fa11coa + 0.17 fa12coa + 0.01 fa1coa + 0.2 fa3coa + 0.34 fa4coa + 0.05 fa6coa <-> CoA + 0.01 1ag3p_BS | cytosol | 2.3.1.15 | - | -
rxn10410: glycerol-3-phosphate O-acyltransferase | Glycerol-3-phosphate + 0.1 Palmitoyl-CoA + 0.03 strcoa + 0.03 Myristoyl-CoA + 0.07 Iso-C17:0 CoA + 0.17 Anteiso-C17:0 CoA + 0.01 Iso-C14:0 CoA + 0.2 Iso-C15:0 CoA + 0.34 Anteiso-C15:0 CoA + 0.05 Iso-C16:0 CoA <-> CoA + 0.01 1ag3p_BS | cytosol | 2.3.1.15 | - | -
rxn08546: glycerol-3-phosphate acyltransferase (C12:0) | Glycerol-3-phosphate + Dodecanoyl-ACP -> ACP + 1-dodecanoyl-sn-glycerol 3-phosphate | cytosol | 2.3.1.15 | - | -
rxn05457: tetradecanoyl-ACP:[acyl-carrier-protein] transferase | CoA + Myristoyl-ACP <-> Myristoyl-CoA + ACP | cytosol | 2.3.1.1 | - | -
rxn10203: myristoyl-glycerol-3-phosphate O-acyltransferase | Glycerol-3-phosphate + Myristoyl-CoA -> CoA + 1-tetradecanoyl-sn-glycerol 3-phosphate | cytosol | 2.3.1.15 | - | -
rxn08084: 1-tetradecanoyl-sn-glycerol 3-phosphate O-acyltransferase (n-C14:0) | Myristoyl-ACP + 1-tetradecanoyl-sn-glycerol 3-phosphate -> ACP + 1,2-ditetradecanoyl-sn-glycerol 3-phosphate | cytosol | 2.3.1.51 | - | -
rxn08014: acyl-[acyl-carrier-protein] synthetase (n-C14:0) | ATP + H+ + Myristic acid + ACP <-> PPi + AMP + Myristoyl-ACP | cytosol | 6.2.1.20 | - | -
rxn08547: glycerol-3-phosphate acyltransferase (C14:0) | Glycerol-3-phosphate + Myristoyl-ACP -> ACP + 1-tetradecanoyl-sn-glycerol 3-phosphate | cytosol | 2.3.1.15 | - | -
rxn08015: acyl-[acyl-carrier-protein] synthetase  (n-C14:1) | ATP + H+ + ACP + tetradecenoate <-> PPi + AMP + Tetradecenoyl-ACP | cytosol | 6.2.1.20 | - | -
rxn08085: 1-tetradec-7-enoyl-sn-glycerol 3-phosphate O-acyltransferase (n-C14:1) | Tetradecenoyl-ACP + 1-tetradec-7-enoyl-sn-glycerol 3-phosphate <-> ACP + 1,2-ditetradec-7-enoyl-sn-glycerol 3-phosphate | cytosol | 2.3.1.51 | - | -
rxn08016: acyl-[acyl-carrier-protein] synthetase  (n-C16:0) | ATP + H+ + Palmitate + ACP <-> PPi + AMP + Palmitoyl-ACP | cytosol | 6.2.1.20 | - | -
rxn08086: 1-hexadecanoyl-sn-glycerol 3-phosphate O-acyltransferase (n-C16:0) | Palmitoyl-ACP + 1-hexadecanoyl-sn-glycerol 3-phosphate -> ACP + 1,2-dihexadecanoyl-sn-glycerol 3-phosphate | cytosol | 2.3.1.51 | - | -
rxn08017: acyl-[acyl-carrier-protein] synthetase  (n-C16:1) | ATP + H+ + ACP + hexadecenoate <-> PPi + AMP + Hexadecenoyl-ACP | cytosol | 6.2.1.20 | - | -
rxn08087: 1-hexadec-7-enoyl-sn-glycerol 3-phosphate O-acyltransferase (n-C16:1) | Hexadecenoyl-ACP + 1-hexadec-9-enoyl-sn-glycerol 3-phosphate -> ACP + 1,2-dihexadec-9-enoyl-sn-glycerol 3-phosphate | cytosol | 2.3.1.51 | - | -
rxn08018: acyl-[acyl-carrier-protein] synthetase  (n-C18:1) | ATP + H+ + ACP + octadecenoate -> PPi + AMP + Octadecenoyl-ACP | cytosol | 6.2.1.20 | - | -
rxn08089: 1-octadec-7-enoyl-sn-glycerol 3-phosphate O-acyltransferase (n-C18:1) | Octadecenoyl-ACP + 1-octadec-11-enoyl-sn-glycerol 3-phosphate <-> ACP + 1,2-dioctadec-11-enoyl-sn-glycerol 3-phosphate | cytosol | 2.3.1.51 | - | -
rxn08020: acyl-[acyl-carrier-protein] synthetase  (n-C12:0) | ATP + H+ + ddca + ACP <-> PPi + AMP + Dodecanoyl-ACP | cytosol | 6.2.1.20 | - | -
rxn08083: 1-tetradecanoyl-sn-glycerol 3-phosphate O-acyltransferase (n-C12:0) | Dodecanoyl-ACP + 1-dodecanoyl-sn-glycerol 3-phosphate -> ACP + 1,2-didodecanoyl-sn-glycerol 3-phosphate | cytosol | 2.3.1.51 | - | -
rxn08022: acyl-[acyl-carrier-protein] synthetase  (n-C8:0) | ATP + H+ + octanoate + ACP <-> PPi + AMP + Octanoyl-ACP | cytosol | 6.2.1.20 | - | -
rxn08548: glycerol-3-phosphate acyltransferase (C14:1) | Glycerol-3-phosphate + Tetradecenoyl-ACP <-> ACP + 1-tetradec-7-enoyl-sn-glycerol 3-phosphate | cytosol | 2.3.1.15 | - | -
rxn08552: glycerol-3-phosphate acyltransferase (C18:1) | Glycerol-3-phosphate + Octadecenoyl-ACP <-> ACP + 1-octadec-11-enoyl-sn-glycerol 3-phosphate | cytosol | 2.3.1.15 | - | -
rxn08802: Lysophospholipase L1 (2-acylglycerophosphotidate, n-C18:1) (periplasm) | H2O + 1-octadec-11-enoyl-sn-glycerol 3-phosphate -> H+ + Glycerol-3-phosphate + octadecenoate | cytosol | 3.1.1.5 | - | -
rxn08549: glycerol-3-phosphate acyltransferase (C16:0) | Glycerol-3-phosphate + Palmitoyl-ACP -> ACP + 1-hexadecanoyl-sn-glycerol 3-phosphate | cytosol | 2.3.1.15 | - | -
rxn08799: Lysophospholipase L1 (2-acylglycerophosphotidate, n-C16:0) (periplasm) | H2O + 1-hexadecanoyl-sn-glycerol 3-phosphate -> H+ + Glycerol-3-phosphate + Palmitate | cytosol | 3.1.1.5 | - | -
rxn08550: glycerol-3-phosphate acyltransferase (C16:1) | Glycerol-3-phosphate + Hexadecenoyl-ACP -> ACP + 1-hexadec-9-enoyl-sn-glycerol 3-phosphate | cytosol | 2.3.1.15 | - | -
rxn08800: Lysophospholipase L1 (2-acylglycerophosphotidate, n-C16:1) (periplasm) | H2O + 1-hexadec-9-enoyl-sn-glycerol 3-phosphate -> H+ + Glycerol-3-phosphate + hexadecenoate | cytosol | 3.1.1.5 | - | -
rxn08551: glycerol-3-phosphate acyltransferase (C18:0) | Glycerol-3-phosphate + Octadecanoyl-ACP -> ACP + 1-octadecanoyl-sn-glycerol 3-phosphate | cytosol | 2.3.1.15 | - | -
rxn08088: 1-octadecanoyl-sn-glycerol 3-phosphate O-acyltransferase (n-C18:0) | Octadecanoyl-ACP + 1-octadecanoyl-sn-glycerol 3-phosphate -> ACP + 1,2-dioctadecanoyl-sn-glycerol 3-phosphate | cytosol | 2.3.1.51 | - | -
rxn08801: Lysophospholipase L1 (2-acylglycerophosphotidate, n-C18:0) (periplasm) | H2O + 1-octadecanoyl-sn-glycerol 3-phosphate -> H+ + Glycerol-3-phosphate + ocdca | cytosol | 3.1.1.5 | - | -
rxn10202: palmitoyl-glycerol-3-phosphate O-acyltransferase | Glycerol-3-phosphate + Palmitoyl-CoA -> CoA + 1-hexadecanoyl-sn-glycerol 3-phosphate | cytosol | 2.3.1.15 | - | -
rxn10211: palmitoyl-1-acylglycerol-3-phosphate O-acyltransferase | Palmitoyl-CoA + 1-hexadecanoyl-sn-glycerol 3-phosphate -> CoA + 1,2-dihexadecanoyl-sn-glycerol 3-phosphate | cytosol | 2.3.1.51 | - | -
rxn10205: isoheptadecanoyl-glycerol-3-phosphate O-acyltransferase | Glycerol-3-phosphate + fa11coa -> CoA + 1-isoheptadecanoyl-sn-glycerol 3-phosphate | cytosol | 2.3.1.15 | - | -